One subsystem of Context-specific HBEC model from Recon3D via FASTCORE (MSBIDynamics/HMPV-Host-VBOF), a genome-scale metabolic model of Homo sapiens: 5 reactions.

reaction | equation | compartment | EC | gene rule | PMID
R Group Artificial Flux | Myristoyl Coenzyme A -> 0.875 R Group 1 Coenzyme A | cytoplasm | - | - | -
R Group Artificial Flux | 3 Proton [mitochondrion] + 3 Nicotinamide Adenine Dinucleotide Phosphate - Reduced [mitochondrion] + 3 Flavin Adenine Dinucleotide Reduced [mitochondrion] + Cervonyl Coenzyme A [cytoplasm] -> 3 Nicotinamide Adenine Dinucleotide Phosphate [mitochondrion] + 3 Flavin Adenine Dinucleotide Oxidized [mitochondrion] + 1.375 R Group 2 Coenzyme A [cytoplasm] | several | - | - | -
R Group to Palmitate Conversion | R Total Coenzyme A -> Palmitoyl Coenzyme A (N-C16:0 Coenzyme A) | mitochondrion | - | - | -
R Group to Palmitate Conversion | R Total 2 Coenzyme A -> Palmitoyl Coenzyme A (N-C16:0 Coenzyme A) | mitochondrion | - | - | -
R Group to Palmitate Conversion | R Total 3 Coenzyme A -> Palmitoyl Coenzyme A (N-C16:0 Coenzyme A) | mitochondrion | - | - | -

Subsystem: R group synthesis